A KEGG organism pathway
Organism: Hydrogenophaga sp. YM1 (Prokaryotes > Bacteria > Betaproteobacteria > Hydrogenophaga)
The steps and any description are KEGG's general ones. This genome's genes are matched to them by orthology.

Reaction sequence 1:
Step 1: Acetyl-CoA + Oxaloacetate <=> Citrate. Citrate + CoA <=> Acetyl-CoA + H2O + Oxaloacetate (R00351, EC 2.3.3.1). Catalysed by citrate synthase: JNX00_15795.
Step 2: Citrate <=> Isocitrate. Citrate <=> cis-Aconitate + H2O (R01325, EC 4.2.1.3). Catalysed by aconitate hydratase 2 / 2-methylisocitrate dehydratase: acnB (JNX00_15745); aconitate hydratase A / 2-methylisocitrate dehydratase: acnA (JNX00_15715). Then: Isocitrate <=> cis-Aconitate + H2O (R01900, EC 4.2.1.3). Catalysed by aconitate hydratase 2 / 2-methylisocitrate dehydratase: acnB; aconitate hydratase A / 2-methylisocitrate dehydratase: acnA. Alternatively: Citrate <=> Isocitrate (R01324, EC 4.2.1.3). Catalysed by aconitate hydratase 2 / 2-methylisocitrate dehydratase: acnB; aconitate hydratase A / 2-methylisocitrate dehydratase: acnA.
Step 3: Isocitrate => 2-Oxoglutarate. Isocitrate + NADP+ <=> Oxalosuccinate + NADPH + H+ (R01899, EC 1.1.1.42). Catalysed by isocitrate dehydrogenase: icd (JNX00_13145), JNX00_13155. Then: Oxalosuccinate <=> 2-Oxoglutarate + CO2 (R00268, EC 1.1.1.42). Catalysed by isocitrate dehydrogenase: icd, JNX00_13155. Alternatively: Isocitrate + NADP+ <=> 2-Oxoglutarate + CO2 + NADPH + H+ (R00267, EC 1.1.1.42). Catalysed by isocitrate dehydrogenase: icd, JNX00_13155.
Step 4: 2-Oxoglutarate + Enzyme N6-(lipoyl)lysine => [Dihydrolipoyllysine-residue succinyltransferase] S-succinyldihydrolipoyllysine. 2-Oxoglutarate + Thiamin diphosphate <=> 3-Carboxy-1-hydroxypropyl-ThPP + CO2 (R00621, EC 1.2.4.2). Catalysed by 2-oxoglutarate dehydrogenase E1 component: JNX00_13635. Then: 3-Carboxy-1-hydroxypropyl-ThPP + Enzyme N6-(lipoyl)lysine <=> [Dihydrolipoyllysine-residue succinyltransferase] S-succinyldihydrolipoyllysine + Thiamin diphosphate (R03316, EC 1.2.4.2). Catalysed by 2-oxoglutarate dehydrogenase E1 component: JNX00_13635. Alternatively: 2-Oxoglutarate + Enzyme N6-(lipoyl)lysine <=> [Dihydrolipoyllysine-residue succinyltransferase] S-succinyldihydrolipoyllysine + CO2 (R01700, EC 1.2.4.2). Catalysed by 2-oxoglutarate dehydrogenase E1 component: JNX00_13635.
Step 5: [Dihydrolipoyllysine-residue succinyltransferase] S-succinyldihydrolipoyllysine <=> Succinyl-CoA + Enzyme N6-(dihydrolipoyl)lysine. Succinyl-CoA + Enzyme N6-(dihydrolipoyl)lysine <=> CoA + [Dihydrolipoyllysine-residue succinyltransferase] S-succinyldihydrolipoyllysine (R02570, EC 2.3.1.61). Catalysed by 2-oxoglutarate dehydrogenase E2 component (dihydrolipoamide succinyltransferase): odhB (JNX00_13630).
Step 6: Enzyme N6-(dihydrolipoyl)lysine <=> Enzyme N6-(lipoyl)lysine. Enzyme N6-(dihydrolipoyl)lysine + NAD+ <=> Enzyme N6-(lipoyl)lysine + NADH + H+ (R07618, EC 1.8.1.4). Catalysed by dihydrolipoyl dehydrogenase: lpdA (JNX00_13625), lpdA (JNX00_13735).
Step 7: Succinyl-CoA <=> Succinate. ATP + Succinate + CoA <=> ADP + Orthophosphate + Succinyl-CoA (R00405, EC 6.2.1.5). Catalysed by succinyl-CoA synthetase alpha subunit: sucD (JNX00_22005); succinyl-CoA synthetase beta subunit: sucC (JNX00_22010).
Step 8: Succinate <=> Fumarate. Quinone + Succinate <=> Hydroquinone + Fumarate (R02164, EC 1.3.5.1). Catalysed by succinate dehydrogenase flavoprotein subunit: JNX00_15780; succinate dehydrogenase iron-sulfur subunit: JNX00_15785; succinate dehydrogenase cytochrome b subunit: sdhC (JNX00_15770); succinate dehydrogenase membrane anchor subunit: sdhD (JNX00_15775).
Step 9: Fumarate <=> (S)-Malate. (S)-Malate <=> Fumarate + H2O (R01082, EC 4.2.1.2). Catalysed by fumarate hydratase, class I: JNX00_12710; fumarate hydratase, class II: JNX00_09150.
Step 10: (S)-Malate <=> Oxaloacetate. (S)-Malate + NAD+ <=> Oxaloacetate + NADH + H+ (R00342, EC 1.1.1.37). Catalysed by malate dehydrogenase: JNX00_15760.

Reaction sequence 2:
Step 1: Pyruvate + Thiamin diphosphate => 2-(alpha-Hydroxyethyl)thiamine diphosphate. Pyruvate + Thiamin diphosphate <=> 2-(alpha-Hydroxyethyl)thiamine diphosphate + CO2 (R00014, EC 1.2.4.1). Catalysed by pyruvate dehydrogenase E1 component: mdeB (JNX00_03000), aceE (JNX00_13745).
Step 2: 2-(alpha-Hydroxyethyl)thiamine diphosphate + Enzyme N6-(lipoyl)lysine <=> [Dihydrolipoyllysine-residue acetyltransferase] S-acetyldihydrolipoyllysine + Thiamin diphosphate (R03270, EC 1.2.4.1). Catalysed by pyruvate dehydrogenase E1 component: mdeB, aceE.
Step 3: [Dihydrolipoyllysine-residue acetyltransferase] S-acetyldihydrolipoyllysine <=> Acetyl-CoA + Enzyme N6-(dihydrolipoyl)lysine. Acetyl-CoA + Enzyme N6-(dihydrolipoyl)lysine <=> CoA + [Dihydrolipoyllysine-residue acetyltransferase] S-acetyldihydrolipoyllysine (R02569, EC 2.3.1.12). Catalysed by pyruvate dehydrogenase E2 component (dihydrolipoyllysine-residue acetyltransferase): aceF (JNX00_13740).
Alternative to steps 1-3: Pyruvate => Acetyl-CoA. Pyruvate + CoA + NAD+ <=> Acetyl-CoA + CO2 + NADH + H+ (R00209, EC 1.2.1.104). Catalysed by pyruvate dehydrogenase E1 component: mdeB, aceE; dihydrolipoyl dehydrogenase: lpdA; pyruvate dehydrogenase E2 component (dihydrolipoyllysine-residue acetyltransferase): aceF.
Step 4: Enzyme N6-(dihydrolipoyl)lysine <=> Enzyme N6-(lipoyl)lysine. Reaction R07618 (lpdA), as in step 6 of reaction sequence 1.

Further reactions:
Oxaloacetate => Phosphoenolpyruvate. GTP + Oxaloacetate <=> GDP + Phosphoenolpyruvate + CO2 (R00431, EC 4.1.1.32). Catalysed by phosphoenolpyruvate carboxykinase (GTP): JNX00_00910.
Oxaloacetate => Phosphoenolpyruvate. ITP + Oxaloacetate <=> IDP + Phosphoenolpyruvate + CO2 (R00726, EC 4.1.1.32). Catalysed by phosphoenolpyruvate carboxykinase (GTP): JNX00_00910.

The pathway described above: Citrate cycle (TCA cycle) - Hydrogenophaga sp. YM1
KEGG pathway hyy00020
Class: Metabolism > Carbohydrate metabolism

The citrate cycle (TCA cycle, Krebs cycle) is an important aerobic pathway for the final steps of the oxidation of carbohydrates and fatty acids. The cycle starts with acetyl-CoA, the activated form of acetate, derived from glycolysis and pyruvate oxidation for carbohydrates and from beta oxidation of fatty acids. The two-carbon acetyl group in acetyl-CoA is transferred to the four-carbon compound of oxaloacetate to form the six-carbon compound of citrate. In a series of reactions two carbons in citrate are oxidized to CO2 and the reaction pathway supplies NADH for use in the oxidative phosphorylation and other metabolic processes. The pathway also supplies important precursor metabolites including 2-oxoglutarate. At the end of the cycle the remaining four-carbon part is transformed back to oxaloacetate. According to the genome sequence data, many organisms seem to lack genes for the full cycle, but contain genes for specific segments.

Modules complete in this genome:
Citrate cycle, first carbon oxidation, oxaloacetate => 2-oxoglutarate (M00010)
Citrate cycle, second carbon oxidation, 2-oxoglutarate => oxaloacetate (M00011)
Gluconeogenesis, oxaloacetate => fructose-6P (M00003)
Citrate cycle (TCA cycle, Krebs cycle) (M00009)
Pyruvate oxidation, pyruvate => acetyl-CoA (M00307)
